Pathway: Phenylalanine metabolism - Yersinia pestis Angola
KEGG pathway ypg00360
Organism: Yersinia pestis Angola (Prokaryotes > Bacteria > Enterobacteria > Yersinia)
The steps and any description are KEGG's general ones. This genome's genes are matched to them by orthology.
Class: Metabolism > Amino acid metabolism

## Reactions
Phenylpyruvate <=> L-Phenylalanine. L-Phenylalanine + 2-Oxoglutarate <=> Phenylpyruvate + L-Glutamate (R00694, EC 2.6.1.1, 2.6.1.57, 2.6.1.9). Catalysed by aspartate aminotransferase: YpAngola_A1976; histidinol-phosphate aminotransferase: hisC (YpAngola_A3171); aromatic-amino-acid transaminase: tyrB (YpAngola_A0753).
D-Phenylalanine => Phenylpyruvate. D-Phenylalanine + H2O + Quinone <=> Phenylpyruvate + Ammonia + Hydroquinone (R01374, EC 1.4.5.1). Catalysed by D-amino-acid dehydrogenase: dadA (YpAngola_A2361).
L-Phenylalanine => 2-Phenylacetamide. L-Phenylalanine + Oxygen <=> 2-Phenylacetamide + CO2 (R00698, EC 1.11.1.21). Catalysed by catalase-peroxidase: katG (YpAngola_A0916).
L-Phenylalanine => Phenethylamine. L-Phenylalanine <=> Phenethylamine + CO2 (R00699, EC 4.1.1.28). Catalysed by aromatic-L-amino-acid/L-tryptophan decarboxylase: YpAngola_A1334.
